One subsystem of The Consensus Genome-Scale Metabolic Model of Yeast (hongzhonglu/digital_cell_course), a genome-scale metabolic model of Saccharomyces cerevisiae S288C: 8 reactions.

- 1-phosphatidyl-1D-myo-inositol 3,5-bisphosphate (1-16:0, 2-16:1) [vacuolar membrane] <=> 1-phosphatidyl-1D-myo-inositol 3,5-bisphosphate (1-16:0, 2-16:1) [cell envelope]. 1-phosphatidyl-1D-myo-inositol 3,5-bisphosphate (1-16:0, 2-16:1) transport, vacuolar membrane-cell envelope, no gene assigned.
- 1-phosphatidyl-1D-myo-inositol 3,5-bisphosphate (1-16:1, 2-16:1) [vacuolar membrane] <=> 1-phosphatidyl-1D-myo-inositol 3,5-bisphosphate (1-16:1, 2-16:1) [cell envelope]. 1-phosphatidyl-1D-myo-inositol 3,5-bisphosphate (1-16:1, 2-16:1) transport, vacuolar membrane-cell envelope, no gene assigned.
- 1-phosphatidyl-1D-myo-inositol 3,5-bisphosphate (1-18:0, 2-16:1) [vacuolar membrane] <=> 1-phosphatidyl-1D-myo-inositol 3,5-bisphosphate (1-18:0, 2-16:1) [cell envelope]. 1-phosphatidyl-1D-myo-inositol 3,5-bisphosphate (1-18:0, 2-16:1) transport, vacuolar membrane-cell envelope, no gene assigned.
- 1-phosphatidyl-1D-myo-inositol 3,5-bisphosphate (1-18:1, 2-16:1) [vacuolar membrane] <=> 1-phosphatidyl-1D-myo-inositol 3,5-bisphosphate (1-18:1, 2-16:1) [cell envelope]. 1-phosphatidyl-1D-myo-inositol 3,5-bisphosphate (1-18:1, 2-16:1) transport, vacuolar membrane-cell envelope, no gene assigned.
- 1-phosphatidyl-1D-myo-inositol 3,5-bisphosphate (1-16:0, 2-18:1) [vacuolar membrane] <=> 1-phosphatidyl-1D-myo-inositol 3,5-bisphosphate (1-16:0, 2-18:1) [cell envelope]. 1-phosphatidyl-1D-myo-inositol 3,5-bisphosphate (1-16:0, 2-18:1) transport, vacuolar membrane-cell envelope, no gene assigned.
- 1-phosphatidyl-1D-myo-inositol 3,5-bisphosphate (1-16:1, 2-18:1) [vacuolar membrane] <=> 1-phosphatidyl-1D-myo-inositol 3,5-bisphosphate (1-16:1, 2-18:1) [cell envelope]. 1-phosphatidyl-1D-myo-inositol 3,5-bisphosphate (1-16:1, 2-18:1) transport, vacuolar membrane-cell envelope, no gene assigned.
- 1-phosphatidyl-1D-myo-inositol 3,5-bisphosphate (1-18:0, 2-18:1) [vacuolar membrane] <=> 1-phosphatidyl-1D-myo-inositol 3,5-bisphosphate (1-18:0, 2-18:1) [cell envelope]. 1-phosphatidyl-1D-myo-inositol 3,5-bisphosphate (1-18:0, 2-18:1) transport, vacuolar membrane-cell envelope, no gene assigned.
- 1-phosphatidyl-1D-myo-inositol 3,5-bisphosphate (1-18:1, 2-18:1) [vacuolar membrane] <=> 1-phosphatidyl-1D-myo-inositol 3,5-bisphosphate (1-18:1, 2-18:1) [cell envelope]. 1-phosphatidyl-1D-myo-inositol 3,5-bisphosphate (1-18:1, 2-18:1) transport, vacuolar membrane-cell envelope, no gene assigned.

Subsystem: Transport [vm, ce]